superpathway of glyoxylate cycle and fatty acid degradation in an organism or community that the file does not name
Subsystem of 1_base (AuReMe/MeneVal), a genome-scale metabolic model of an organism or community that the file does not name. It holds 4 reactions and 18 genes.

- (S)-malate ⇌ H2O + fumarate in the cytosol. Fumarate hydratase class II, encoded by (c2003) or (c2004) or (c5127).
- an electron-transfer quinone + succinate ⇌ an electron-transfer quinol + fumarate in the cytosol. Succinate dehydrogenase flavoprotein subunit, encoded by (c5241) or (c5242) or (c0802) or (c0801) or (c0131) or (c0798) or (c5239) or (c0800) or (c5240).
- (S)-malate + NAD+ ⇌ oxaloacetate + NADH + H+ in the cytosol. NAD-dependent malic enzyme, encoded by (c2751) or (c0885) or (c4396) or (c1912) or (c3991).
- oxaloacetate + ATP → ADP + CO2 + phosphoenolpyruvate in the cytosol. Phosphoenolpyruvate carboxykinase (ATP), encoded by c4176.